Fatty Acid Degradation in Ruthenibacterium lactatiformans (metagenomic species pangenome msp_0172)
Subsystem of Gut microbiome atlas model msp_0172, a genome-scale metabolic model of Ruthenibacterium lactatiformans (metagenomic species pangenome msp_0172). It holds 9 reactions.
The model file names no subsystems; reactions are grouped by the subsystem or pathway that their identifiers have in BiGG, VMH, KEGG or MetaCyc, so a group may be only a fragment of its pathway.

reaction | equation | compartment | EC | gene rule | PMID
Butanoyl-CoA:oxygen 2-oxidoreductase | Crotonyl-CoA + FADH2 -> FAD + Butyryl-CoA | cytosol | 1.3.3.6, 1.3.99.2, 1.3.99.3, 1.3.99.- | - | -
Palmitoyl-CoA:oxygen 2-oxidoreductase | FADH2 + (2E)-Hexadecenoyl-CoA -> FAD + Palmitoyl-CoA | cytosol | 1.3.3.6, 1.3.99.3, 1.3.99.13, 1.3.99.- | - | -
Octanoyl-CoA:oxygen 2-oxidoreductase | FADH2 + (2E)-Octenoyl-CoA -> FAD + Octanoyl-CoA | cytosol | 1.3.3.6, 1.3.99.3, 1.3.99.13, 1.3.99.- | - | -
Lauroyl-CoA:(acceptor) 2,3-oxidoreductase | FADH2 + (2E)-Dodecenoyl-CoA -> FAD + Lauroyl-CoA | cytosol | 1.3.3.6, 1.3.99.3, 1.3.99.13, 1.3.99.- | - | -
Tetradecanoyl-CoA:(acceptor) 2,3-oxidoreductase | FADH2 + (2E)-Tetradecenoyl-CoA -> FAD + Myristoyl-CoA | cytosol | 1.3.3.6, 1.3.99.3, 1.3.99.13, 1.3.99.- | - | -
Hexanoyl-CoA:(acceptor) 2,3-oxidoreductase | FADH2 + (2E)-Hexenoyl-CoA -> FAD + Hexanoyl-CoA | cytosol | 1.3.3.6, 1.3.99.2, 1.3.99.3, 1.3.99.13, 1.3.99.- | - | -
Decanoyl-CoA:(acceptor) 2,3-oxidoreductase | FADH2 + (2E)-Decenoyl-CoA -> FAD + Decanoyl-CoA | cytosol | 1.3.3.6, 1.3.99.3, 1.3.99.13, 1.3.99.- | - | -
primary_alcohol:NAD+ oxidoreductase | NADH + H+ + RCHO -> NAD + 1-Alcohol | cytosol | 1.1.1.1, 1.1.1.71 | - | -
Rubredoxin:NAD+ oxidoreductase | NAD + Reduced rubredoxin <-> NADH + H+ + Oxidized rubredoxin | cytosol | 1.18.1.1, 1.18.1.4 | - | -